Lysine metabolism in an organism or community that the file does not name
Subsystem of RPal_CGA009_base (Unsaif/metabolic_modelling_advancements), a genome-scale metabolic model of an organism or community that the file does not name. It holds 16 reactions and 10 genes.
The model file names no subsystems; reactions are grouped by the subsystem or pathway that their identifiers have in BiGG, VMH, KEGG or MetaCyc, so a group may be only a fragment of its pathway.

1. Lysine oxygenase, EC 1.13.12.2
   L-Lysine + O2 -> CO2 + H+ + H2O + 5-Aminopentanamide  (cytosol)

2. APENTAMAH, EC 3.5.1.30
   H2O + 5-Aminopentanamide -> 5-Aminopentanoate + Ammonia  (cytosol)
   Genes: WP_011157967.1

3. 5-aminopentanoate:2-oxoglutarate aminotransferase, EC 2.6.1.48
   2-Oxoglutarate + 5-Aminopentanoate <-> L-Glutamate + 5-Oxopentanoate  (cytosol)
   Genes: WP_011157876.1

4. 2 aminoadipate transaminase, EC 2.6.1.39
   L-Glutamate + 2 Oxoadipate <-> 2-Oxoglutarate + L 2 Aminoadipate  (cytosol)

5. Glutarate-semialdehyde:NAD+ oxidoreductase, EC 1.2.1.20
   H2O + Nicotinamide adenine dinucleotide + 5-Oxopentanoate -> 2 H+ + Nicotinamide adenine dinucleotide - reduced + Glutarate  (cytosol)
   Genes: WP_011156029.1 or WP_011157877.1 or WP_012496824.1

6. Glutaryl-CoA synthetase, EC 6.2.1.6
   ATP + Coenzyme A + Glutarate -> ADP + Phosphate + Glutaryl-CoA  (cytosol)
   Genes: WP_011155758.1

7. Glutaryl-CoA dehydrogenase (citosol), EC 1.3.99.7
   Flavin adenine dinucleotide oxidized + H+ + Glutaryl-CoA -> Crotonoyl-CoA + CO2 + Flavin adenine dinucleotide reduced  (cytosol)
   Genes: WP_011156658.1

8. Lysine racemase, EC 5.1.1.9
   L-Lysine <-> D-Lysine  (cytosol)

9. D Lysinepyruvate aminotransferase
   Pyruvate + D-Lysine <-> D-Alanine + 6-Amino-2-oxohexanoate  (cytosol)

10. PPD2CSPp spontaneous cyclization reaction
   6-Amino-2-oxohexanoate <-> H2O + Delta1-Piperideine-2-carboxylate  (cytosol)

11. L PipecolateNADP 2 oxidoreductase, EC 1.5.1.21
   H+ + Nicotinamide adenine dinucleotide phosphate - reduced + Delta1-Piperideine-2-carboxylate -> Nicotinamide adenine dinucleotide phosphate + L-Pipecolate  (cytosol)

12. L Pipecolateoxygen 1 6 oxidoreductase, EC 1.5.3.7
   O2 + L-Pipecolate -> H+ + Hydrogen peroxide + 2,3,4,5-Tetrahydropyridine-2-carboxylate  (cytosol)
   Genes: WP_011158188.1

13. AAPSAS, EC 1.2.1.31, 1.4.1.18
   H+ + H2O + 2,3,4,5-Tetrahydropyridine-2-carboxylate <-> L 2 Aminoadipate 6 semialdehyde  (cytosol)

14. L-aminoadipate-semialdehyde dehydrogenase (NADH), EC 1.2.1.31
   H2O + Nicotinamide adenine dinucleotide + L 2 Aminoadipate 6 semialdehyde -> 2 H+ + Nicotinamide adenine dinucleotide - reduced + L 2 Aminoadipate  (cytosol)

15. 2 Oxoadipatelipoamde 2 oxidoreductase decarboxylating and acceptor succinylating, EC 1.2.4.2
   H+ + 2 Oxoadipate + Lipoamide -> CO2 + S-Glutaryldihydrolipoamide  (cytosol)
   Genes: WP_011155756.1

16. Glutaryl CoAdihydrolipoamide S succinyltransferase, EC 2.3.1.61
   Coenzyme A + S-Glutaryldihydrolipoamide -> Dihydrolipoamide + Glutaryl-CoA  (cytosol)
   Genes: WP_011155757.1

Genes: WP_011157967.1, WP_011157876.1, WP_011155758.1, WP_011155757.1, WP_011156658.1, WP_011158188.1, WP_011155756.1, WP_011156029.1, WP_011157877.1, WP_012496824.1